# Cationic antimicrobial peptide (CAMP) resistance - Acinetobacter baumannii MDR-ZJ06
KEGG pathway abz01503
Organism: Acinetobacter baumannii MDR-ZJ06 (Prokaryotes > Bacteria > other Gammaproteobacteria > Acinetobacter)
Projected from a reference pathway through KEGG orthologs, so not all of it need apply to this organism.
Class: Human Diseases > Drug resistance: antimicrobial

Interactions and regulation (reference wiring, genes placed by orthology)
- Key: -> activation, -| inhibition, => induced expression, =| repressed expression, --- binding, -+- dissociation, ..> indirect effect, -/- lost interaction, ... state change.
- ABZJ_03167 [acrA] --- ABZJ_03090 [acrB]/ABZJ_03168 [acrB]
- the complex of ABZJ_03167 [acrA] + ABZJ_03090 [acrB]/ABZJ_03168 [acrB] --- ABZJ_00305 [tolC]
- ABZJ_02268 [lpxA] -> KDO2-lipid A

Genes
- ABZJ_01217: phosphoethanolamine--lipid A transferase [K03760; EC 2.7.8.43]
- ABZJ_03184: phosphoethanolamine--lipid A transferase [K03760; EC 2.7.8.43]
- ABZJ_02984: Do family serine endopeptidase [K04771; EC 3.4.21.107]
- ABZJ_00060: thiol:disulfide interchange protein DsbA/DsbL [K03673; EC 1.8.4.15]
- ABZJ_00039: peptidylprolyl isomerase A [K03767; EC 5.2.1.8]
- ABZJ_03167: multidrug efflux RND transporter periplasmic adaptor subunit AdeI [K03585]
- ABZJ_03090: multidrug efflux RND transporter permease subunit [K18138]
- ABZJ_03168: multidrug efflux RND transporter permease subunit AdeJ [K18138]
- ABZJ_00305: RND transporter [K12340]
- ABZJ_02268: acyl-ACP--UDP-N-acetylglucosamine O-acyltransferase [K00677; EC 2.3.1.129]
